One subsystem of Model Exported from COBRA Toolbox (LucianaMartins26/DielModels), a genome-scale metabolic model of an organism or community that the file does not name: 14 reactions and 38 genes.
The model file names no subsystems; reactions are grouped by the subsystem or pathway that their identifiers have in BiGG, VMH, KEGG or MetaCyc, so a group may be only a fragment of its pathway.

reaction | equation | compartment | EC | gene rule | PMID
(S)-Malate:NADP+ oxidoreductase(oxaloacetate-decarboxylating) | NAD+ + (S)_Malate <=> NADH + H+ + Pyruvate + CO2 | cytosol | - | 102598070 and 102581802 | -
(S)-Malate:NADP+ oxidoreductase(oxaloacetate-decarboxylating) | NADP+ + (S)_Malate <=> H+ + NADPH + Pyruvate + CO2 | cytosol | - | 102603300 and 102580952 and 102589524 and 102578500 and 102598765 and 102584966 | -
ATP:pyruvate,orthophosphate phosphotransferase | Pyruvate + ATP + Orthophosphate => AMP + Diphosphate + Phosphoenolpyruvate | cytosol | - | 102593774 | -
Orthophosphate:oxaloacetate carboxyl-lyase (phosphorylating) | H2O + CO2 + Phosphoenolpyruvate => Oxaloacetate + Orthophosphate | cytosol | - | 102605963 and 102586589 and 102585000 and 102599595 and 102603323 | -
(S)-Malate:NADP+ oxidoreductase | NADP+ + (S)_Malate <=> H+ + NADPH + Oxaloacetate | cytosol | - | 102582818 | -
NTP:pyruvate O2-phosphotransferase | Phosphoenolpyruvate + NDP => Pyruvate | cytosol | - | 102601765 and 102581596 and 102601328 and 102597674 and 102604947 and 102600537 and 102596468 and 102593181 and 102582462 and 102579422 | -
(R)-S-Lactoylglutathione methylglyoxal-lyase (isomerizing) | (R)_S_Lactoylglutathione <=> Glutathione + Methylglyoxal | cytosol | - | 102599485 and 102577546 and 102600375 | -
glyoxalase III | H2O + Methylglyoxal <=> (R)_Lactate | cytosol | - | 102591897 | -
(R)-Lactate:ferricytochrome-c 2-oxidoreductase | 2 Ferricytochrome c + (R)_Lactate => 2 H+ + Pyruvate + 2 Ferrocytochrome c | cytosol | - | 102602008 | -
L-Malate glyoxylate-lyase (CoA-acetylating) | CoA + (S)_Malate <=> H2O + Acetyl_CoA + Glyoxylate | cytosol | - | 102589458 and 102589788 and 102590117 | -
Acetyl adenylate:CoA ligase (AMP-forming) | CoA + Acetyl adenylate <=> AMP + Acetyl_CoA | cytosol | - | 102581384 and 102594153 | -
S-(2-Hydroxyacyl)glutathione hydrolase | H2O + (R)_S_Lactoylglutathione => Glutathione + (R)_Lactate | cytosol | - | 102604751 and 102584437 | -
Acetyl phosphate phosphohydrolase | H2O + Acetyl phosphate => Orthophosphate + Acetate | cytosol | - | 102603974 | -
Acetate:CoA ligase (AMP-forming) | ATP + Acetate <=> Diphosphate + Acetyl adenylate | cytosol | - | 102581384 and 102594153 | -

Subsystem: Pyruvate metabolism